AGORA2 Staphylococcus aureus subsp aureus CBD 635: Histidine metabolism
Organism: Staphylococcus aureus subsp aureus CBD 635
17 reactions and 16 genes.

1. ATP phosphoribosyltransferase, EC 2.4.2.17
   ATP + 5-Phospho-alpha-D-ribose 1-diphosphate -> Diphosphate + 1-(5-Phosphoribosyl)-ATP  (cytosol)
   Genes: 1331008.3.864_2.peg

2. phosphoribosyl-ATP pyrophosphatase, EC 3.6.1.31
   H2O + 1-(5-Phosphoribosyl)-ATP -> H+ + Diphosphate + 1-(5-Phosphoribosyl)-AMP  (cytosol)
   Genes: 1331008.3.856_5_4.peg

3. phosphoribosyl-AMP cyclohydrolase, EC 3.5.4.19
   H2O + 1-(5-Phosphoribosyl)-AMP -> 1-(5-Phosphoribosyl)-5-[(5-phosphoribosylamino)methylideneamino]imidazole-4-carboxamide  (cytosol)
   Genes: 1331008.3.856_5_4.peg

4. 1-(5-phosphoribosyl)-5-[(5-phosphoribosylamino)methylideneamino)imidazole-4-carboxamide isomerase, EC 5.3.1.16
   1-(5-Phosphoribosyl)-5-[(5-phosphoribosylamino)methylideneamino]imidazole-4-carboxamide <-> 5-[(5-phospho-1-deoxyribulos-1-ylamino)methylideneamino]-1-(5-phosphoribosyl)imidazole-4-carboxamide  (cytosol)
   Genes: 1331008.3.858_6.peg

5. Imidazole-glycerol-3-phosphate synthase, EC 2.4.2.-
   L-glutamine + 5-[(5-phospho-1-deoxyribulos-1-ylamino)methylideneamino]-1-(5-phosphoribosyl)imidazole-4-carboxamide -> 5-Amino-1-(5-Phospho-D-ribosyl)imidazole-4-carboxamide + D-erythro-1-(Imidazol-4-yl)glycerol 3-phosphate + L-glutamate + H+  (cytosol)
   Genes: 1331008.3.859_7.peg

6. imidazoleglycerol-phosphate dehydratase, EC 4.2.1.19
   D-erythro-1-(Imidazol-4-yl)glycerol 3-phosphate -> H2O + 3-(Imidazol-4-yl)-2-oxopropyl phosphate  (cytosol)
   Genes: 1331008.3.860_8.peg

7. Histidinol-phosphate aminotransferase (EC 2.6.1.9)
   2-Oxoglutarate + L-Histidinol phosphate <-> L-glutamate + 3-(Imidazol-4-yl)-2-oxopropyl phosphate  (cytosol)
   Genes: L230_RS19165 and L230_RS24520

8. histidinol-phosphatase, EC 3.1.3.15
   H2O + L-Histidinol phosphate -> L-Histidinol + phosphate  (cytosol)

9. histidinol dehydrogenase, EC 1.1.1.23
   H2O + L-Histidinol + 2 NAD+ -> 3 H+ + L-histidine + 2 NADH  (cytosol)
   Genes: 1331008.3.862_15.peg

10. Histidase, EC 4.3.1.3
   L-histidine -> Ammonium + Urocanate  (cytosol)
   Genes: L230_RS19380

11. Urocanase, EC 4.2.1.49
   H2O + Urocanate -> 4-Imidazolone-5-propanoate  (cytosol)
   Genes: L230_RS16660

12. Imidazolonepropionase, EC 3.5.2.7
   4-Imidazolone-5-propanoate + H2O -> N-Formimidoyl-L-glutamate + H+  (cytosol)
   Genes: L230_RS16655

13. formimidoylglutamase, EC 3.5.3.8
   N-Formimidoyl-L-glutamate + H2O + H+ -> Formamide + L-glutamate  (cytosol)
   Genes: L230_RS16675

14. L-histidinol:NAD+ oxidoreductase
   L-Histidinol + NAD+ <-> H+ + L-Histidinal + NADH  (cytosol)
   Genes: L230_RS19170

15. L-histidinal:NAD+ oxidoreductase
   H2O + L-Histidinal + NAD+ -> 2 H+ + L-histidine + NADH  (cytosol)
   Genes: L230_RS19170

16. Imidazole Acetaldeyde Dehydrogenase, EC 1.2.1.3
   H2O + imidazole-4-acetaldehyde + NAD+ -> 2 H+ + imidazol-4-ylacetate + NADH  (cytosol)
   Genes: L230_RS20545 or L230_RS26200

17. iad[c] amidohydrolase, EC 3.5.1.4
   H2O + Indole-3-acetamide -> indole-3-acetate + Ammonium  (cytosol)
   Genes: L230_RS20400

Genes: 1331008.3.864_2.peg, L230_RS16675, L230_RS19380, 1331008.3.862_15.peg, L230_RS19170, L230_RS19165, L230_RS24520, 1331008.3.859_7.peg, 1331008.3.860_8.peg, L230_RS20545, L230_RS26200, L230_RS20400, L230_RS16655, 1331008.3.856_5_4.peg, 1331008.3.858_6.peg, L230_RS16660